A KEGG organism pathway
Organism: Vibrio cholerae O1 El Tor N16961 (Prokaryotes > Bacteria > other Gammaproteobacteria > Vibrio)
The steps and any description are KEGG's general ones. This genome's genes are matched to them by orthology.

[Genes]
VC_0671: MutT/nudix family protein [K08311; EC 3.6.1.-]
VC_2030: ribonuclease E [K08300; EC 3.1.26.12]
VC_0305: ATP-dependent RNA helicase RhlB [K03732; EC 5.6.2.7]
VC_2447: enolase [K01689; EC 4.2.1.11]
VC_0647: polyribonucleotide nucleotidyltransferase [K00962; EC 2.7.7.8]
VC_1407: ATP-dependent RNA helicase RhlE [K11927; EC 5.6.2.7]
VC_A0204: ATP-dependent RNA helicase RhlE [K11927; EC 5.6.2.7]
VC_A0768: ATP-dependent RNA helicase, DEAD box family [K11927; EC 5.6.2.7]
VC_2599: ribonuclease R [K12573; EC 3.1.13.1]
VC_A0804: ATP-dependent RNA helicase DeaD [K05592; EC 5.6.2.7]
VC_0196: ATP-dependent DNA helicase RecQ [K03654; EC 5.6.2.4]
VC_0307: transcription termination factor Rho [K03628]
VC_2689: 6-phosphofructokinase, isozyme I [K00850; EC 2.7.1.11]
VC_0855: dnaK protein [K04043]
VC_2664: chaperonin, 60 Kd subunit [K04077; EC 5.6.1.7]
VC_A0820: chaperonin, 60 Kd subunit [K04077; EC 5.6.1.7]
VC_0347: host factor-I, putative [K03666]
VC_0723: polyphosphate kinase [K00937; EC 2.7.4.1]
VC_0728: conserved hypothetical protein [K22468; EC 2.7.4.34]
VC_0594: polyA polymerase [K00970; EC 2.7.7.19]

Name of this pathway: RNA degradation - Vibrio cholerae O1 El Tor N16961
KEGG pathway vch03018
Class: Genetic Information Processing > Folding, sorting and degradation
